One subsystem of Glutamicibacter_sp_S1_bc1_testmultiplegenomes (TheMEMOLab/SalmonMicrobialGenomeAtlas_SMGA), a genome-scale metabolic model of an organism or community that the file does not name: 3 reactions and 5 genes.
The model file names no subsystems; reactions are grouped by the subsystem or pathway that their identifiers have in BiGG, VMH, KEGG or MetaCyc, so a group may be only a fragment of its pathway.

reaction | equation | compartment | EC | gene rule | PMID
S 3 hydroxy 3 methylglutaryl CoA acetoacetate lyase acetyl CoA forming | Hydroxymethylglutaryl CoA <-> Acetyl-CoA + Acetoacetate | cytosol | 4.1.3.4 | Glutamicibacter_sp._S1_bc1__testmultiplegenomes.RAST.CDS.1759 | -
succinyl CoA acetoacetate CoA transferase | Succinyl-CoA + Acetoacetate -> Acetoacetyl-CoA + Succinate | cytosol | 2.8.3.5 | Glutamicibacter_sp._S1_bc1__testmultiplegenomes.RAST.CDS.1323 or Glutamicibacter_sp._S1_bc1__testmultiplegenomes.RAST.CDS.1322 | -
3 Hydroxybutanoate NAD plus oxidoreductase | NAD+ + (R)-3-Hydroxybutanoate <-> H+ + NADH + Acetoacetate | cytosol | 1.1.1.30 | Glutamicibacter_sp._S1_bc1__testmultiplegenomes.RAST.CDS.1676 or Glutamicibacter_sp._S1_bc1__testmultiplegenomes.RAST.CDS.1306 | -

Genes: Glutamicibacter_sp._S1_bc1__testmultiplegenomes.RAST.CDS.1323, Glutamicibacter_sp._S1_bc1__testmultiplegenomes.RAST.CDS.1322, Glutamicibacter_sp._S1_bc1__testmultiplegenomes.RAST.CDS.1759, Glutamicibacter_sp._S1_bc1__testmultiplegenomes.RAST.CDS.1676, Glutamicibacter_sp._S1_bc1__testmultiplegenomes.RAST.CDS.1306

Subsystem: Synthesis and degradation of ketone bodies